A KEGG organism pathway
Organism: Bacillus megaterium WSH-002 (Prokaryotes > Bacteria > Bacilli > Priestia)
Derived from the reference map by orthology, which does not show that the pathway is active here.

Genes:
* BMWSH_1131: N-acetylmuramoyl-L-alanine amidase (Autolysine) [K01448; EC 3.5.1.28]
* BMWSH_4179: N-acetylmuramoyl-L-alanine amidase domain protein [K01448; EC 3.5.1.28]
* yrvJ (BMWSH_2139): N-acetylmuramoyl-L-alanine amidase YrvJ [K01448; EC 3.5.1.28]
* cwlD (BMWSH_5048): N-acetylmuramoyl-L-alanine amidase CwlD [K01448; EC 3.5.1.28]
* blyA (BMWSH_0617): N-acetylmuramoyl-L-alanine amidase YrvJ [K01448; EC 3.5.1.28]
* cwlC (BMWSH_3199): N-acetylmuramoyl-L-alanine amidase (Autolysine) [K01448; EC 3.5.1.28]
* hhoA (BMWSH_1316): Trypsin-like protein serine protease, contains C-terminal PDZ domain, Do-like protein [K04771; EC 3.4.21.107]

This pathway is Cationic antimicrobial peptide (CAMP) resistance - Bacillus megaterium WSH-002.
KEGG pathway bmh01503
Class: Human Diseases > Drug resistance: antimicrobial

Cationic antimicrobial peptides (CAMPs) play an important role in host defense against microbial infection and are key components of the innate immune response. These are found among all classes of life ranging from prokaryotes to humans. In addition to the natural peptides, thousands of synthetic variants have been produced. CAMPs weaken the integrity of the bacterial inner and outer membranes and subsequently kill bacterial cells. On the other hand, bacteria have developed a number of mechanisms against CAMPs. These resistance mechanisms include decreased affinity to CAMPs by substitution of anionic cell surface constituents with cationic molecules; biosynthesis and crosslinking of cell envelope components; external trapping mechanisms that bind or neutralize the CAMPs by direct secretion of proteins, or the release of CAMPs binding molecules from the host cell surface; membrane efflux pumps; and production of peptidases.
